A KEGG organism pathway
Organism: Wolbachia endosymbiont of Ceratosolen solmsi (Prokaryotes > Bacteria > Alphaproteobacteria > Wolbachia)
The steps and any description are KEGG's general ones. This genome's genes are matched to them by orthology.
Only part of this genome's gene assignments is listed here.

[Reactions]
- 5,10-Methylenetetrahydrofolate <=> 5,10-Methenyltetrahydrofolate. 5,10-Methylenetetrahydrofolate + NADP+ <=> 5,10-Methenyltetrahydrofolate + NADPH (R01220, EC 1.5.1.5). Catalysed by methylenetetrahydrofolate dehydrogenase (NADP+) / methenyltetrahydrofolate cyclohydrolase: folD (HUB95_03780).
- 5,10-Methenyltetrahydrofolate <=> 10-Formyltetrahydrofolate. 5,10-Methenyltetrahydrofolate + H2O <=> 10-Formyltetrahydrofolate + H+ (R01655, EC 3.5.4.9). Catalysed by methylenetetrahydrofolate dehydrogenase (NADP+) / methenyltetrahydrofolate cyclohydrolase: folD.
- 10-Formyltetrahydrofolate <=> Tetrahydrofolate. 10-Formyltetrahydrofolate + 1-(5'-Phosphoribosyl)-5-amino-4-imidazolecarboxamide <=> Tetrahydrofolate + 1-(5'-Phosphoribosyl)-5-formamido-4-imidazolecarboxamide (R04560, EC 2.1.2.3). Catalysed by phosphoribosylaminoimidazolecarboxamide formyltransferase / IMP cyclohydrolase: purH (HUB95_01285).

[Other genes on the map]
- lpdA (HUB95_01955): dihydrolipoyl dehydrogenase [K00382; EC 1.8.1.4]
- lpdA (HUB95_04325): dihydrolipoyl dehydrogenase [K00382; EC 1.8.1.4]

The pathway described above: One carbon pool by folate - Wolbachia endosymbiont of Ceratosolen solmsi
KEGG pathway weno00670
Class: Metabolism > Metabolism of cofactors and vitamins
